One subsystem of comModel (ruirnunes/MicrobialCommunity), a genome-scale metabolic model of an organism or community that the file does not name: 42 reactions and 40 genes.
The model file names no subsystems; reactions are grouped by the subsystem or pathway that their identifiers have in BiGG, VMH, KEGG or MetaCyc, so a group may be only a fragment of its pathway.

reaction | equation | compartment | EC | gene rule | PMID
Aminoacetone + H2O + Oxygen => Methylglyoxal + Ammonia + Hydrogen peroxide | Oxygen + Aminoacetone + H2O → Methylglyoxal + Ammonia + Hydrogen peroxide | cytoplasmic | - | - | -
ATP + L-Aspartate => ADP + 4-Phospho-L-aspartate | L-Aspartate + ATP → ADP + 4-Phospho-L-aspartate | cytoplasmic | - | Atc_2450_acaldus | -
4-Phospho-L-aspartate + NADPH + H+ <=> L-Aspartate 4-semialdehyde + Orthophosphate + NADP+ | NADPH + H+ + 4-Phospho-L-aspartate ⇌ NADP+ + L-Aspartate 4-semialdehyde + Orthophosphate | cytoplasmic | - | Atc_2176_acaldus | -
L-Aspartate 4-semialdehyde + NADPH + H+ => L-Homoserine + NADP+ | NADPH + L-Aspartate 4-semialdehyde + H+ → L-Homoserine + NADP+ | cytoplasmic | - | Atc_0310_acaldus | -
ATP + L-Homoserine => ADP + O-Phospho-L-homoserine | L-Homoserine + ATP → ADP + O-Phospho-L-homoserine | cytoplasmic | - | Atc_2709_acaldus | -
O-Phospho-L-homoserine + H2O => L-Threonine + Orthophosphate | H2O + O-Phospho-L-homoserine → L-Threonine + Orthophosphate | cytoplasmic | - | Atc_0311_acaldus | -
L-Threonine => 2-Oxobutanoate + Ammonia | L-Threonine → 2-Oxobutanoate + Ammonia | cytoplasmic | - | Atc_1318_acaldus | -
L-Threonine <=> Glycine + Acetaldehyde | L-Threonine ⇌ Glycine + Acetaldehyde | cytoplasmic | - | Atc_0579_acaldus | -
Glycine + Lipoylprotein <=> [Protein]-S8-aminomethyldihydrolipoyllysine + CO2 | Glycine + Lipoylprotein ⇌ CO2 + [Protein]-S8-aminomethyldihydrolipoyllysine | cytoplasmic | - | Atc_0914_acaldus or Atc_0913_acaldus | -
[Protein]-S8-aminomethyldihydrolipoyllysine + Tetrahydrofolate <=> Dihydrolipoylprotein + 5,10-Methylenetetrahydrofolate + Ammonia | Tetrahydrofolate + [Protein]-S8-aminomethyldihydrolipoyllysine ⇌ 5,10-Methylenetetrahydrofolate + Ammonia + Dihydrolipoylprotein | cytoplasmic | - | Atc_0911_acaldus or Atc_2232_acaldus | -
5,10-Methylenetetrahydrofolate + Glycine + H2O <=> Tetrahydrofolate + L-Serine | 5,10-Methylenetetrahydrofolate + Glycine + H2O ⇌ L-Serine + Tetrahydrofolate | cytoplasmic | - | Atc_0579_acaldus | -
CDP-diacylglycerol + L-Serine => CMP + Phosphatidylserine | CDP-diacylglycerol + L-Serine → Phosphatidylserine + CMP | cytoplasmic | - | - | -
L-Serine => Pyruvate + Ammonia | L-Serine → Ammonia + Pyruvate | cytoplasmic | - | Atc_1318_acaldus | -
L-Serine + Indoleglycerol phosphate => L-Tryptophan + D-Glyceraldehyde 3-phosphate + H2O | L-Serine + Indoleglycerol phosphate → D-Glyceraldehyde 3-phosphate + L-Tryptophan + H2O | cytoplasmic | - | Atc_2172_acaldus or (Atc_2172_acaldus and Atc_2171_acaldus) | -
Dihydrolipoylprotein + NAD+ <=> Lipoylprotein + NADH + H+ | NAD+ + Dihydrolipoylprotein ⇌ Lipoylprotein + NADH + H+ | cytoplasmic | - | Atc_1002_acaldus or Atc_0278_acaldus or Atc_2277_acaldus | -
Glycine + H2O + Oxygen => Glyoxylate + Ammonia + Hydrogen peroxide | Oxygen + Glycine + H2O → Glyoxylate + Ammonia + Hydrogen peroxide | cytoplasmic | - | Atc_1299_acaldus | -
Glycine + Acetaldehyde <=> L-Allothreonine | Glycine + Acetaldehyde ⇌ L-Allothreonine | cytoplasmic | - | Atc_0579_acaldus | -
L-Aspartate 4-semialdehyde + NADH + H+ => L-Homoserine + NAD+ | L-Aspartate 4-semialdehyde + NADH + H+ → L-Homoserine + NAD+ | cytoplasmic | - | Atc_0310_acaldus | -
L-Cystathionine + H2O => L-Cysteine + Ammonia + 2-Oxobutanoate | L-Cystathionine + H2O → L-Cysteine + 2-Oxobutanoate + Ammonia | cytoplasmic | - | Afer_1495_aferrooxidans | -
L-Aspartate 4-semialdehyde + Orthophosphate + NADP+ <=> 4-Phospho-L-aspartate + NADPH + H+ | NADP+ + L-Aspartate 4-semialdehyde + Orthophosphate ⇌ NADPH + H+ + 4-Phospho-L-aspartate | cytoplasmic | - | Afer_0112_aferrooxidans | -
D-Glycerate + NAD+ <=> Hydroxypyruvate + NADH + H+ | NAD+ + D-Glycerate ⇌ NADH + Hydroxypyruvate + H+ | cytoplasmic | - | - | -
D-Glycerate + NADP+ <=> Hydroxypyruvate + NADPH + H+ | NADP+ + D-Glycerate ⇌ NADPH + Hydroxypyruvate + H+ | cytoplasmic | - | - | -
L-Aspartate 4-semialdehyde + NADPH + H+ => L-Homoserine + NADP+ | NADPH + L-Aspartate 4-semialdehyde + H+ → L-Homoserine + NADP+ | cytoplasmic | - | Afer_1813_aferrooxidans | -
ATP + L-Homoserine => ADP + O-Phospho-L-homoserine | L-Homoserine + ATP → ADP + O-Phospho-L-homoserine | cytoplasmic | - | Afer_0650_aferrooxidans | -
O-Phospho-L-homoserine + H2O => L-Threonine + Orthophosphate | H2O + O-Phospho-L-homoserine → L-Threonine + Orthophosphate | cytoplasmic | - | Afer_1848_aferrooxidans or Afer_1812_aferrooxidans | -
L-Threonine <=> Glycine + Acetaldehyde | L-Threonine ⇌ Glycine + Acetaldehyde | cytoplasmic | - | Afer_0679_aferrooxidans | -
Glycine + 2-Oxoglutarate <=> Glyoxylate + L-Glutamate | Glycine + 2-Oxoglutarate ⇌ Glyoxylate + L-Glutamate | cytoplasmic | - | - | -
O-Phospho-L-serine + 2-Oxoglutarate <=> 3-Phosphonooxypyruvate + L-Glutamate | O-Phospho-L-serine + 2-Oxoglutarate ⇌ 3-Phosphonooxypyruvate + L-Glutamate | cytoplasmic | - | Afer_1532_aferrooxidans | -
3-Phospho-D-glycerate + NAD+ <=> 3-Phosphonooxypyruvate + NADH + H+ | NAD+ + 3-Phospho-D-glycerate ⇌ 3-Phosphonooxypyruvate + NADH + H+ | cytoplasmic | - | Afer_1530_aferrooxidans | -
Glycine + Lipoylprotein <=> [Protein]-S8-aminomethyldihydrolipoyllysine + CO2 | Glycine + Lipoylprotein ⇌ CO2 + [Protein]-S8-aminomethyldihydrolipoyllysine | cytoplasmic | - | Afer_1119_aferrooxidans or Afer_1118_aferrooxidans | -
[Protein]-S8-aminomethyldihydrolipoyllysine + Tetrahydrofolate <=> Dihydrolipoylprotein + 5,10-Methylenetetrahydrofolate + Ammonia | Tetrahydrofolate + [Protein]-S8-aminomethyldihydrolipoyllysine ⇌ 5,10-Methylenetetrahydrofolate + Ammonia + Dihydrolipoylprotein | cytoplasmic | - | Afer_1120_aferrooxidans | -
5,10-Methylenetetrahydrofolate + Glycine + H2O <=> Tetrahydrofolate + L-Serine | 5,10-Methylenetetrahydrofolate + Glycine + H2O ⇌ L-Serine + Tetrahydrofolate | cytoplasmic | - | Afer_1805_aferrooxidans | -
CDP-diacylglycerol + L-Serine => CMP + Phosphatidylserine | CDP-diacylglycerol + L-Serine → Phosphatidylserine + CMP | cytoplasmic | - | - | -
L-Serine + Indoleglycerol phosphate => L-Tryptophan + D-Glyceraldehyde 3-phosphate + H2O | L-Serine + Indoleglycerol phosphate → D-Glyceraldehyde 3-phosphate + L-Tryptophan + H2O | cytoplasmic | - | Afer_1095_aferrooxidans or (Afer_1095_aferrooxidans and Afer_1094_aferrooxidans) | -
Dihydrolipoylprotein + NAD+ <=> Lipoylprotein + NADH + H+ | NAD+ + Dihydrolipoylprotein ⇌ Lipoylprotein + NADH + H+ | cytoplasmic | - | Afer_0717_aferrooxidans or Afer_0293_aferrooxidans or Afer_0826_aferrooxidans | -
Glycine + H2O + Oxygen => Glyoxylate + Ammonia + Hydrogen peroxide | Oxygen + Glycine + H2O → Glyoxylate + Ammonia + Hydrogen peroxide | cytoplasmic | - | Afer_1152_aferrooxidans | -
L-Aspartate 4-semialdehyde + NADH + H+ => L-Homoserine + NAD+ | L-Aspartate 4-semialdehyde + NADH + H+ → L-Homoserine + NAD+ | cytoplasmic | - | Afer_1813_aferrooxidans | -
Choline + NAD+ <=> Betaine aldehyde + NADH + H+ | Choline + NAD+ ⇌ Betaine aldehyde + NADH + H+ | cytoplasmic | - | Afer_0265_aferrooxidans | -
Choline + NADP+ <=> Betaine aldehyde + NADPH + H+ | NADP+ + Choline ⇌ NADPH + Betaine aldehyde + H+ | cytoplasmic | - | Afer_0265_aferrooxidans | -
ATP + D-Glycerate => ADP + 3-Phospho-D-glycerate | ATP + D-Glycerate → ADP + 3-Phospho-D-glycerate | cytoplasmic | - | Afer_0572_aferrooxidans | -
ATP + L-Aspartate => ADP + 4-Phospho-L-aspartate | L-Aspartate + ATP → ADP + 4-Phospho-L-aspartate | cytoplasmic | - | Afer_0111_aferrooxidans | -
O-Phospho-L-serine + H2O => L-Serine + Orthophosphate | O-Phospho-L-serine + H2O → L-Serine + Orthophosphate | cytoplasmic | - | Afer_0894_aferrooxidans | -

Genes: Atc_0911_acaldus, Atc_2232_acaldus, Atc_2176_acaldus, Atc_1002_acaldus, Atc_0278_acaldus, Atc_2277_acaldus, Atc_0310_acaldus, Atc_1318_acaldus, Atc_0914_acaldus, Atc_0913_acaldus, Atc_0579_acaldus, Atc_0311_acaldus, Atc_2172_acaldus, Atc_2171_acaldus, Atc_2709_acaldus, Atc_1299_acaldus, Atc_2450_acaldus, Afer_1120_aferrooxidans, Afer_1495_aferrooxidans, Afer_0112_aferrooxidans, Afer_0717_aferrooxidans, Afer_0293_aferrooxidans, Afer_0826_aferrooxidans, Afer_1813_aferrooxidans, Afer_1119_aferrooxidans, Afer_1118_aferrooxidans, Afer_0679_aferrooxidans, Afer_1848_aferrooxidans, Afer_1812_aferrooxidans, Afer_0265_aferrooxidans, Afer_1530_aferrooxidans, Afer_1805_aferrooxidans, Afer_1095_aferrooxidans, Afer_1094_aferrooxidans, Afer_0650_aferrooxidans, Afer_1532_aferrooxidans, Afer_0572_aferrooxidans, Afer_1152_aferrooxidans, Afer_0111_aferrooxidans, Afer_0894_aferrooxidans

Subsystem: Glycine, serine and threonine metabolism